Selenocompound metabolism in Ureaplasma parvum serovar 3 (strain ATCC 700970)
Subsystem of Path2Models BMID000000141293, a genome-scale metabolic model of Ureaplasma parvum serovar 3 (strain ATCC 700970). It holds 5 reactions and 3 genes.
The model assigns no subsystems; reactions are grouped by the KEGG pathway of their KEGG reaction, so a group may be only a fragment of its pathway. Arrows are two-way because the pipeline did not curate directions.

1. Hydrogen selenide:NADP+ oxidoreductase (MNXR15372_i), EC 1.8.1.2, 1.8.1.9
   2 H(+) + 3 H2O + 3 NADP(+) + hydrogen selenide <-> 5 H(+) + selenous acid + 3 NADPH  (intracellular)
   Genes: UU074
   KEGG R03596

2. Selenomethionine:tRNAMet ligase (AMP-forming) (MNXR59708_i), EC 6.1.1.10
   diphosphate(3-) + AMP + Sem-tRNA(Met) <-> L-selenomethionine + ATP + tRNA(Met)  (intracellular)
   Genes: UU197
   KEGG R04773

3. L-selenocysteine selenide-lyase (L-alanine-forming) (MNXR57189_i), EC 4.4.1.16
   H(+) + L-alanine zwitterion + an oxidized electron acceptor + hydrogen selenide <-> AH2 + L-selenocysteine zwitterion  (intracellular)
   Genes: UU454
   KEGG R03599

4. Se-methyl-L-selenocysteine methaneselenol-lyase (deaminating; pyruvate-forming) (MNXR61123_i), EC 4.4.1.16
   H2O + Se-methyl-L-selenocysteine zwitterion <-> NH4(+) + pyruvate + methylselenol  (intracellular)
   Genes: UU454
   KEGG R09366

5. methaneselenol:NADP+ oxidoreductase (MNXR61128_i), EC 1.8.1.9
   2 H2O + 2 NADP(+) + methylselenol <-> 2 H(+) + Methylselenic acid + 2 NADPH  (intracellular)
   Genes: UU074
   KEGG R09372